D-Glutamine and D-glutamate metabolism in Legionella lansingensis
Subsystem of 45067.5 (emmamglass/ProbioticsAndWomensHealth), a genome-scale metabolic model of Legionella lansingensis. It holds 4 reactions and 6 genes.
The model file names no subsystems; reactions are grouped by the subsystem or pathway that their identifiers have in BiGG, VMH, KEGG or MetaCyc, so a group may be only a fragment of its pathway.
Gene identifiers with a prefix, such as luo:HHL09_16140, appear to be sequence matches in KEGG and can belong to other species.

- D-Glutamine + H2O => D-Glutamate + NH3 in the cytosol. D-Glutamine amidohydrolase (EC 3.5.1.2, 3.5.1.35, 3.5.1.38), encoded by llg:44548918_00877 or luo:HHL09_16140.
- UDP-N-acetylmuramoyl-L-alanine + ATP + D-Glutamate => UDP-N-acetylmuramoyl-L-alanyl-D-glutamate + ADP + Phosphate + H+ in the cytosol. UDP-N-acetylmuramoyl-L-alanine:D-glutamate ligase(ADP-forming) (EC 6.3.2.9), encoded by llg:44548918_02413.
- L-Glutamate <=> D-Glutamate in the cytosol. Glutamate Racemase (EC 5.1.1.3), encoded by llg:44548918_00593.
- UDP-MurNAc + ATP + L-Alanine => ADP + Phosphate + H+ + UDP-N-acetylmuramoyl-L-alanine in the cytosol. UDP-N-acetylmuramate:L-alanine ligase (ADP-forming) (EC 6.3.2.8), encoded by llg:44548918_02411 or artp:E5206_15575.

Genes: llg:44548918_00877, luo:HHL09_16140, llg:44548918_02413, llg:44548918_02411, artp:E5206_15575, llg:44548918_00593